alpha-Linolenic acid metabolism in Lactobacillus sp. UMNPBX10
Subsystem of Lactobacillus sp. UMNPBX10 (Tjmoutinho/Lactobacillus), a genome-scale metabolic model of Lactobacillus sp. UMNPBX10. It holds 3 reactions and 1 gene.
The model file names no subsystems; reactions are grouped by the subsystem or pathway that their identifiers have in BiGG, VMH, KEGG or MetaCyc, so a group may be only a fragment of its pathway.

1. rxn07680 (rxn07680_c), EC 1.1.1.211, 1.1.1.35
   NAD + 3-Hydroxy-OPC8-CoA <-> NADH + H+ + 3-Oxo-OPC8-CoA  (cytosol)
   Genes: 2042037_._3_._peg_._1804

2. rxn07688 (rxn07688_c), EC 1.1.1.211, 1.1.1.35
   NAD + 3-Hydroxy-OPC4-CoA <-> NADH + H+ + 3-Oxo-OPC4-CoA  (cytosol)
   Genes: 2042037_._3_._peg_._1804

3. rxn07684 (rxn07684_c), EC 1.1.1.211, 1.1.1.35
   NAD + 3-Hydroxy-OPC6-CoA <-> NADH + H+ + 3-Oxo-OPC6-CoA  (cytosol)
   Genes: 2042037_._3_._peg_._1804